Cardiolipin Biosynthesis CL(8:0/12:0/i-15:0/i-22:0) (SMP0305308)

Organism: Mus musculus
Category: Metabolite Pathway / Metabolic

Description
Cardiolipin (CL) is an important component of the inner mitochondrial membrane where it constitutes about 20% of the total lipid composition. It is essential for the optimal function of numerous enzymes that are involved in mitochondrial energy metabolism (Wikipedia). Cardiolipin biosynthesis occurs mainly in the mitochondria, but there also exists an alternative synthesis route for CDP-diacylglycerol that takes place in the endoplasmic reticulum. This second route may supplement this pathway. All membrane-localized enzymes are coloured dark green in the image. First, dihydroxyacetone phosphate (or glycerone phosphate) from glycolysis is used by the cytosolic enzyme glycerol-3-phosphate dehydrogenase [NAD(+)] to synthesize sn-glycerol 3-phosphate. Second, the mitochondrial outer membrane enzyme glycerol-3-phosphate acyltransferase esterifies an acyl-group to the sn-1 position of sn-glycerol 3-phosphate to form 1-acyl-sn-glycerol 3-phosphate (lysophosphatidic acid or LPA). Third, the enzyme 1-acyl-sn-glycerol-3-phosphate acyltransferase converts LPA into phosphatidic acid (PA or 1,2-diacyl-sn-glycerol 3-phosphate) by esterifying an acyl-group to the sn-2 position of the glycerol backbone. PA is then transferred to the inner mitochondrial membrane to continue cardiolipin synthesis. Fourth, magnesium-dependent phosphatidate cytidylyltransferase catalyzes the conversion of PA into CDP-diacylglycerol. Fifth, CDP-diacylglycerol--glycerol-3-phosphate 3-phosphatidyltransferase synthesizes phosphatidylglycerophosphate (PGP). Sixth, phosphatidylglycerophosphatase and protein-tyrosine phosphatase dephosphorylates PGP to form phosphatidylglycerol (PG). Last, cardiolipin synthase catalyzes the synthesis of cardiolipin by transferring a phosphatidyl group from a second CDP-diacylglycerol to PG. It requires a divalent metal cation cofactor.

References
PMID 3027100, PMID 3755721, PMID 3015943, PMID 1721057, PMID 16682971, PMID 16141072